A KEGG organism pathway
Organism: Kosakonia pseudosacchari (Prokaryotes > Bacteria > Enterobacteria > Kosakonia) (part 9 of 10)
Derived from the reference map by orthology, which does not show that the pathway is active here.

Further reactions
* Thymine <=> Thymidine. Thymidine + Orthophosphate <=> Thymine + 2-Deoxy-D-ribose 1-phosphate (R01570, EC 2.4.2.2, 2.4.2.4). Catalysed by thymidine phosphorylase: deoA (IP581_03280); purine/pyrimidine-nucleoside phosphorylase: ppnP.
* Thymidine <=> dTMP. ATP + Thymidine <=> ADP + dTMP (R01567, EC 2.7.1.21). Catalysed by thymidine kinase: tdk (IP581_12345).
* dTTP <=> dTMP. dTTP + H2O <=> dTMP + Diphosphate (R11323, EC 3.6.1.9, 3.6.1.-). Catalysed by nucleoside triphosphate diphosphatase: mazG; nucleoside triphosphate pyrophosphatase: maf.
* dTMP <=> Thymine. dTMP + H2O <=> Thymine + 2-Deoxy-D-ribose 1-phosphate (R12956, EC 3.2.2.10). Catalysed by pyrimidine/purine-5'-nucleotide nucleosidase: IP581_04370.
* Thymidine <=> dTMP. dTMP + H2O <=> Thymidine + Orthophosphate (R01569, EC 3.1.3.5, 3.1.3.89, 3.1.3.-). Catalysed by 5'-nucleotidase: IP581_06545; 5'/3'-nucleotidase: surE; 5'-deoxynucleotidase: yfbR; pyrimidine 5'-nucleotidase: yjjG; 5'-nucleotidase / UDP-sugar diphosphatase: IP581_05465.
* 7,8-Diaminononanoate <=> 8-Amino-7-(carboxyamino)nonanoate. 7,8-Diaminononanoate + CO2 <=> 8-Amino-7-(carboxyamino)nonanoate (R12933, EC 6.3.3.3). Catalysed by dethiobiotin synthetase: bioD.
* 3-Hydroxypimeloyl-CoA <=> 3-Oxopimeloyl-CoA. 3-Hydroxypimeloyl-CoA + NAD+ <=> 3-Oxopimeloyl-CoA + NADH + H+ (R05305, EC 1.1.1.35). Catalysed by 3-hydroxyacyl-CoA dehydrogenase / enoyl-CoA hydratase / 3-hydroxybutyryl-CoA epimerase: fadJ; 3-hydroxyacyl-CoA dehydrogenase / enoyl-CoA hydratase / 3-hydroxybutyryl-CoA epimerase / enoyl-CoA isomerase: fadB.
* 3-Oxopimeloyl-CoA <=> Glutaryl-CoA. 3-Oxopimeloyl-CoA + CoA <=> Glutaryl-CoA + Acetyl-CoA (R05586, EC 2.3.1.16). Catalysed by acetyl-CoA acyltransferase: fadA, fadI.
* Biotin <=> Biotinyl-5'-AMP. ATP + Biotin <=> Diphosphate + Biotinyl-5'-AMP (R01074, EC 6.3.4.15). Catalysed by BirA family transcriptional regulator, biotin operon repressor / biotin---[acetyl-CoA-carboxylase] ligase: birA (IP581_01065).
* Biotinyl-5'-AMP <=> Holo-[carboxylase]. Biotinyl-5'-AMP + Apo-[carboxylase] <=> AMP + Holo-[carboxylase] (R05145, EC 6.3.4.15). Catalysed by BirA family transcriptional regulator, biotin operon repressor / biotin---[acetyl-CoA-carboxylase] ligase: birA.
* (S)-Allantoin <=> (R)(-)-Allantoin (R03925, EC 5.1.99.3). Catalysed by allantoin racemase: IP581_04345.
* Allantoate <=> (S)-Ureidoglycine. Allantoate + H2O <=> (S)-Ureidoglycine + Ammonia + CO2 (R02423, EC 3.5.3.9). Catalysed by allantoate deiminase: hpxK (IP581_04525).
* HCO3- <=> CO2. HCO3- + H+ <=> CO2 + H2O (R10092, EC 4.2.1.1). Catalysed by carbonic anhydrase: can (IP581_03925).
* (S)-Ureidoglycine <=> Glycine. (S)-Ureidoglycine + Glyoxylate <=> Glycine + Oxalureate (R10908, EC 2.6.1.112). Catalysed by (S)-ureidoglycine---glyoxylate transaminase: IP581_04520.
* Starch <=> Dextrin. Starch <=> Dextrin + Maltose (R02112, EC 3.2.1.1). Catalysed by alpha-amylase: amyA (IP581_13995), IP581_22385.
* Maltodextrin <=> Maltose. Maltodextrin + H2O <=> Maltose (R11262, EC 3.2.1.1). Catalysed by alpha-amylase: amyA, IP581_22385.
* Maltose <=> D-Glucose. Maltose + H2O <=> 2 D-Glucose (R00028, EC 3.2.1.20). Catalysed by alpha-glucosidase: malZ, IP581_07235.
* Maltose <=> D-Glucose. Amylose + n D-Glucose <=> n Maltose (R05196, EC 2.4.1.25). Catalysed by 4-alpha-glucanotransferase: malQ.
* Tetrahydrobiopterin <=> 7,8-Dihydrobiopterin. Tetrahydrobiopterin + NADP+ <=> 7,8-Dihydrobiopterin + NADPH + H+ (R11765, EC 1.5.1.3). Catalysed by dihydrofolate reductase: folA.
* O-Acetyl-L-serine <=> S-Sulfo-L-cysteine. O-Acetyl-L-serine + Thiosulfate <=> S-Sulfo-L-cysteine + Acetate (R03132, EC 2.5.1.144). Catalysed by S-sulfo-L-cysteine synthase (O-acetyl-L-serine-dependent): cysM (IP581_16285).
* Naringenin <=> Naringenin 7-O-beta-D-glucoside. Naringenin 7-O-beta-D-glucoside + H2O <=> Naringenin + beta-D-Glucose (R13081, EC 3.2.1.21). Catalysed by beta-glucosidase: bglX.
* L-2,4-Diaminobutanoate <=> 1,3-Diaminopropane. L-2,4-Diaminobutanoate <=> 1,3-Diaminopropane + CO2 (R07650, EC 4.1.1.86). Catalysed by L-2,4-diaminobutyrate decarboxylase: IP581_11035.
* (S)-4-Hydroxymandelonitrile <=> Dhurrin. Dhurrin + H2O <=> (S)-4-Hydroxymandelonitrile + beta-D-Glucose (R10035, EC 3.2.1.21). Catalysed by beta-glucosidase: bglX.
* Reduced FMN <=> FMN. Reduced FMN + NADP+ <=> FMN + NADPH + H+ (R05706, EC 1.5.1.38). Catalysed by FMN reductase: ssuE.
* Reduced FMN <=> Prenylated FMNH2. Dimethylallyl phosphate + Reduced FMN <=> Prenylated FMNH2 + Orthophosphate (R11225, EC 2.5.1.129). Catalysed by flavin prenyltransferase: IP581_15750.
* L-Ribulose 5-phosphate <=> L-Ribulose. ATP + L-Ribulose <=> ADP + L-Ribulose 5-phosphate (R02439, EC 2.7.1.16). Catalysed by L-ribulokinase: araB.
* S-(Hydroxymethyl)glutathione <=> S-Formylglutathione. S-(Hydroxymethyl)glutathione + NAD+ <=> S-Formylglutathione + NADH + H+ (R06983, EC 1.1.1.284). Catalysed by S-(hydroxymethyl)glutathione dehydrogenase / alcohol dehydrogenase: IP581_11790.
* S-Formylglutathione <=> Formate. S-Formylglutathione + H2O <=> Formate + Glutathione (R00527, EC 3.1.2.12). Catalysed by S-formylglutathione hydrolase: fghA (IP581_15145).
* Molybdoenzyme molybdenum cofactor <=> Guanylyl molybdenum cofactor. Molybdoenzyme molybdenum cofactor + GTP <=> Guanylyl molybdenum cofactor + Diphosphate (R11581, EC 2.7.7.77). Catalysed by molybdenum cofactor guanylyltransferase: mobA (IP581_00100).
* 5-Oxoproline <=> L-Glutamate. ATP + 5-Oxoproline + 2 H2O <=> ADP + Orthophosphate + L-Glutamate (R00251, EC 3.5.2.9). Catalysed by 5-oxoprolinase (ATP-hydrolysing) subunit A: pxpA (IP581_06685); 5-oxoprolinase (ATP-hydrolysing) subunit B: pxpB (IP581_06675); 5-oxoprolinase (ATP-hydrolysing) subunit C: IP581_06680.
* Propanoate <=> Propanoyl-CoA. ATP + Propanoate + CoA <=> AMP + Diphosphate + Propanoyl-CoA (R00925, EC 6.2.1.1). Catalysed by acetyl-CoA synthetase: acs.
* Propanoate <=> Propanoyl phosphate. ATP + Propanoate <=> ADP + Propanoyl phosphate (R01353, EC 2.7.2.1). Catalysed by acetate kinase: ackA.
* D-Galactosamine 6-phosphate <=> D-Tagatose 6-phosphate. D-Galactosamine 6-phosphate + H2O <=> D-Tagatose 6-phosphate + Ammonia (R08365, EC 3.5.99.-). Catalysed by D-galactosamine 6-phosphate deaminase/isomerase: IP581_20330.
* D-Tagatose 6-phosphate <=> D-Tagatose 1,6-bisphosphate. D-Tagatose 6-phosphate + ATP <=> D-Tagatose 1,6-bisphosphate + ADP (R03236, EC 2.7.1.11). Catalysed by 6-phosphofructokinase 1: pfkA; 6-phosphofructokinase 2: pfkB.
* D-Tagatose 1,6-bisphosphate <=> D-Glyceraldehyde 3-phosphate. D-Tagatose 1,6-bisphosphate <=> Glycerone phosphate + D-Glyceraldehyde 3-phosphate (R01069, EC 4.1.2.40). Catalysed by tagatose 1,6-diphosphate aldolase GatY/KbaY: kbaY (IP581_20335); D-tagatose-1,6-bisphosphate aldolase subunit GatZ/KbaZ: kbaZ (IP581_20315).
* D-Tagatose 6-phosphate <=> D-Tagatose 1,6-bisphosphate. CTP + D-Tagatose 6-phosphate <=> CDP + D-Tagatose 1,6-bisphosphate (R03237, EC 2.7.1.11). Catalysed by 6-phosphofructokinase 1: pfkA; 6-phosphofructokinase 2: pfkB.
* D-Tagatose 6-phosphate <=> D-Tagatose 1,6-bisphosphate. UTP + D-Tagatose 6-phosphate <=> UDP + D-Tagatose 1,6-bisphosphate (R03238, EC 2.7.1.11). Catalysed by 6-phosphofructokinase 1: pfkA; 6-phosphofructokinase 2: pfkB.
* D-Tagatose 6-phosphate <=> D-Tagatose 1,6-bisphosphate. ITP + D-Tagatose 6-phosphate <=> IDP + D-Tagatose 1,6-bisphosphate (R03239, EC 2.7.1.11). Catalysed by 6-phosphofructokinase 1: pfkA; 6-phosphofructokinase 2: pfkB.
* myo-Inositol 4-phosphate <=> myo-Inositol. myo-Inositol 4-phosphate + H2O <=> myo-Inositol + Orthophosphate (R01186, EC 3.1.3.25). Catalysed by myo-inositol-1(or 4)-monophosphatase: IP581_01615, suhB.
* Glycerone <=> Glycerol. Glycerol + NAD+ <=> Glycerone + NADH + H+ (R01034, EC 1.1.1.6). Catalysed by glycerol dehydrogenase: IP581_00525.
* Agmatine <=> N-Carbamoylputrescine. Agmatine + H2O <=> N-Carbamoylputrescine + Ammonia (R01416, EC 3.5.3.12). Catalysed by agmatine deiminase: aguA (IP581_22030).
* N-Carbamoylputrescine <=> Putrescine. N-Carbamoylputrescine + H2O <=> Putrescine + CO2 + Ammonia (R01152, EC 3.5.1.53). Catalysed by N-carbamoylputrescine amidase: aguB (IP581_22025).
* 4-Aminobutyraldehyde <=> 4-Aminobutanoate. 4-Aminobutyraldehyde + NADP+ + H2O <=> 4-Aminobutanoate + NADPH + H+ (R01986, EC 1.2.1.3). Catalysed by aldehyde dehydrogenase (NAD+): IP581_10820.
* 4-Aminobutyraldehyde <=> 4-Aminobutanoate. 4-Aminobutyraldehyde + NAD+ + H2O <=> 4-Aminobutanoate + NADH + H+ (R02549, EC 1.2.1.19, 1.2.1.3). Catalysed by aldehyde dehydrogenase (NAD+): IP581_10820; aminobutyraldehyde dehydrogenase: patD.
* Putrescine <=> N-Acetylputrescine. Acetyl-CoA + Putrescine <=> CoA + N-Acetylputrescine (R01154, EC 2.3.1.57). Catalysed by diamine N-acetyltransferase: speG (IP581_10620).
* Putrescine <=> 4-Aminobutyraldehyde. Putrescine + 2-Oxoglutarate <=> 4-Aminobutyraldehyde + L-Glutamate (R01155, EC 2.6.1.82). Catalysed by putrescine aminotransferase: ygjG.
* 3,4-Dihydroxymandelaldehyde <=> 3,4-Dihydroxyphenylethyleneglycol. 3,4-Dihydroxyphenylethyleneglycol + NAD+ <=> 3,4-Dihydroxymandelaldehyde + NADH + H+ (R04880, EC 1.1.1.1). Catalysed by S-(hydroxymethyl)glutathione dehydrogenase / alcohol dehydrogenase: IP581_11790; acetaldehyde dehydrogenase / alcohol dehydrogenase: adhE; alcohol dehydrogenase, propanol-preferring: adhP; alcohol dehydrogenase: fucO (IP581_00315).
* Creatinine <=> N-Methylhydantoin. Creatinine + H2O <=> N-Methylhydantoin + Ammonia (R02922, EC 3.5.4.21). Catalysed by cytosine/creatinine deaminase: IP581_21410.
* L-Glutamate 5-semialdehyde <=> L-Glutamate. L-Glutamate 5-semialdehyde + NAD+ + H2O <=> L-Glutamate + NADH + H+ (R00245, EC 1.2.1.88). Catalysed by RHH-type transcriptional regulator, proline utilization regulon repressor / proline dehydrogenase / delta 1-pyrroline-5-carboxylate dehydrogenase: putA.
* 3'-Phosphoadenylyl sulfate <=> Adenylyl sulfate. 3'-Phosphoadenylyl sulfate + H2O <=> Adenylyl sulfate + Orthophosphate (R00508, EC 3.1.3.7). Catalysed by 3'(2'), 5'-bisphosphate nucleotidase: cysQ (IP581_02320).
* D-Galactose <=> D-Tagatose (R13545, EC 5.3.1.4). Catalysed by L-arabinose isomerase: araA.
* UDP-L-arabinose <=> UDP-L-arabinofuranose (R09009, EC 5.4.99.9). Catalysed by UDP-galactopyranose mutase: glf.
* Lactose <=> alpha-D-Glucose + D-Galactose. Lactose + H2O <=> alpha-D-Glucose + D-Galactose (R01678, EC 3.2.1.23). Catalysed by beta-galactosidase: IP581_05285.
* Raffinose <=> Melibiose. Raffinose + H2O <=> Melibiose + D-Fructose (R02410, EC 3.2.1.26). Catalysed by beta-fructofuranosidase: IP581_17750.
* Stachyose <=> D-Gal alpha 1->6D-Gal alpha 1->6D-Glucose. Stachyose + H2O <=> D-Gal alpha 1->6D-Gal alpha 1->6D-Glucose + D-Fructose (R03635, EC 3.2.1.26). Catalysed by beta-fructofuranosidase: IP581_17750.
* sn-Glycerol 3-phosphate <=> Glycerone phosphate. sn-Glycerol 3-phosphate + NAD+ <=> Glycerone phosphate + NADH + H+ (R00842, EC 1.1.1.94). Catalysed by glycerol-3-phosphate dehydrogenase (NAD(P)+): gpsA (IP581_22460).
* sn-Glycerol 3-phosphate <=> Glycerone phosphate. sn-Glycerol 3-phosphate + NADP+ <=> Glycerone phosphate + NADPH + H+ (R00844, EC 1.1.1.94). Catalysed by glycerol-3-phosphate dehydrogenase (NAD(P)+): gpsA.
* sn-Glycerol 3-phosphate <=> Glycerol. ATP + Glycerol <=> ADP + sn-Glycerol 3-phosphate (R00847, EC 2.7.1.30). Catalysed by glycerol kinase: glpK (IP581_00450).
* sn-Glycerol 3-phosphate <=> Glycerone phosphate. sn-Glycerol 3-phosphate + FAD <=> Glycerone phosphate + FADH2 (R00848, EC 1.1.5.3). Catalysed by glycerol-3-phosphate dehydrogenase: glpA (IP581_15470), glpD (IP581_21615); glycerol-3-phosphate dehydrogenase subunit B: glpB (IP581_15475); glycerol-3-phosphate dehydrogenase subunit C: glpC (IP581_15480).
* sn-Glycerol 3-phosphate <=> 1-Acyl-sn-glycerol 3-phosphate. Acyl phosphate + sn-Glycerol 3-phosphate <=> 1-Acyl-sn-glycerol 3-phosphate + Orthophosphate (R12241, EC 2.3.1.275). Catalysed by acyl phosphate:glycerol-3-phosphate acyltransferase: plsY (IP581_19820).
* 1-Organyl-2-lyso-sn-glycero-3-phosphocholine <=> 1-Radyl-2-acyl-sn-glycero-3-phosphocholine. 1-Radyl-2-acyl-sn-glycero-3-phosphocholine + H2O <=> 1-Organyl-2-lyso-sn-glycero-3-phosphocholine + Carboxylate (R07387, EC 3.1.1.4). Catalysed by phospholipase A1/A2: pldA.
* 1,2-Diacyl-sn-glycerol <=> Phosphatidate. ATP + 1,2-Diacyl-sn-glycerol <=> ADP + Phosphatidate (R02240, EC 2.7.1.107). Catalysed by diacylglycerol kinase (ATP): IP581_01450, IP581_12695.
* N-Acetyl-D-glucosamine 6-phosphate <=> D-Glucosamine 6-phosphate. N-Acetyl-D-glucosamine 6-phosphate + H2O <=> D-Glucosamine 6-phosphate + Acetate (R02059, EC 3.5.1.25). Catalysed by N-acetylglucosamine-6-phosphate deacetylase: nagA (IP581_06555).
* N-Acetyl-D-glucosamine 6-phosphate <=> N-Acetylmuramic acid 6-phosphate. (R)-Lactate + N-Acetyl-D-glucosamine 6-phosphate <=> N-Acetylmuramic acid 6-phosphate + H2O (R08555, EC 4.2.1.126). Catalysed by N-acetylmuramic acid 6-phosphate etherase: murQ (IP581_02960), IP581_12950.
* 3-(Methylthio)propanoate <=> 1,2-Dihydroxy-5-(methylthio)pent-1-en-3-one. 1,2-Dihydroxy-5-(methylthio)pent-1-en-3-one + Oxygen <=> 3-(Methylthio)propanoate + Formate + CO (R07363, EC 1.13.11.53). Catalysed by 1,2-dihydroxy-3-keto-5-methylthiopentene dioxygenase: IP581_06265.
* Phytic acid <=> Inositol 1,2,3,5,6-pentakisphosphate. Phytic acid + H2O <=> Inositol 1,2,3,5,6-pentakisphosphate + Orthophosphate (R03372, EC 3.1.3.26). Catalysed by 4-phytase / acid phosphatase: IP581_11955.
* Globotriaosylceramide <=> Globoside. H2O + Globoside <=> N-Acetyl-D-galactosamine + Globotriaosylceramide (R05963, EC 3.2.1.52). Catalysed by hexosaminidase: IP581_02545, IP581_06585.
* GM3 <=> GM2. GM2 + H2O <=> GM3 + N-Acetyl-D-galactosamine (R06004, EC 3.2.1.52). Catalysed by hexosaminidase: IP581_02545, IP581_06585.
* Pectate <=> D-Galacturonate. Pectate + H2O <=> D-Galacturonate + Pectate (R01982, EC 3.2.1.15). Catalysed by polygalacturonase: IP581_08285.
* Pectate <=> 4-(4-Deoxy-alpha-D-gluc-4-enuronosyl)-D-galacturonate. Pectate <=> 4-(4-Deoxy-alpha-D-gluc-4-enuronosyl)-D-galacturonate + Pectate (R02361, EC 4.2.2.2, 4.2.2.9). Catalysed by pectate lyase: IP581_05800; pectate disaccharide-lyase: IP581_23260.
* 4-(4-Deoxy-alpha-D-gluc-4-enuronosyl)-D-galacturonate <=> 5-Dehydro-4-deoxy-D-glucuronate. 4-(4-Deoxy-alpha-D-gluc-4-enuronosyl)-D-galacturonate <=> 2 5-Dehydro-4-deoxy-D-glucuronate (R04382, EC 4.2.2.6). Catalysed by oligogalacturonide lyase: IP581_18735, IP581_18755.
* 5-Dehydro-4-deoxy-D-glucuronate <=> (4S)-4,6-Dihydroxy-2,5-dioxohexanoate (R04383, EC 5.3.1.17). Catalysed by 4-deoxy-L-threo-5-hexosulose-uronate ketol-isomerase: kduI (IP581_18750).
* Digalacturonate <=> 4-Deoxy-L-threo-hex-4-enopyranuronate. Digalacturonate <=> 4-Deoxy-L-threo-hex-4-enopyranuronate + D-Galacturonate (R13198, EC 4.2.2.6). Catalysed by oligogalacturonide lyase: IP581_18735, IP581_18755.
* 4-Deoxy-L-threo-hex-4-enopyranuronate <=> 5-Dehydro-4-deoxy-D-glucuronate (R13196, EC 4.2.99.25). Catalysed by unsaturated pyranuronate lyase: IP581_18710.
* Ethanolamine <=> Acetaldehyde. Ethanolamine <=> Acetaldehyde + Ammonia (R00749, EC 4.3.1.7). Catalysed by ethanolamine ammonia-lyase large subunit: IP581_04755; ethanolamine ammonia-lyase small subunit: eutC (IP581_04750).
* CDP-diacylglycerol <=> Phosphatidylglycerophosphate. CDP-diacylglycerol + sn-Glycerol 3-phosphate <=> CMP + Phosphatidylglycerophosphate (R01801, EC 2.7.8.5). Catalysed by CDP-diacylglycerol---glycerol-3-phosphate 3-phosphatidyltransferase: pgsA (IP581_13880).
* Phosphatidylglycerophosphate <=> Phosphatidylglycerol. Phosphatidylglycerophosphate + H2O <=> Phosphatidylglycerol + Orthophosphate (R02029, EC 3.1.3.27). Catalysed by phosphatidylglycerophosphatase A: pgpA (IP581_05050); phosphatidylglycerophosphatase B: pgpB (IP581_12145).
* Cardiolipin <=> Phosphatidylglycerol. 2 Phosphatidylglycerol <=> Cardiolipin + Glycerol (R07390, EC 2.7.8.-). Catalysed by cardiolipin synthase A/B: clsB (IP581_07035), cls (IP581_12295).
* D-Glucose 6-phosphate <=> D-Glucose. ATP + D-Glucose <=> ADP + D-Glucose 6-phosphate (R00299, EC 2.7.1.2). Catalysed by glucokinase: glk.
* D-Glucose 6-phosphate <=> D-Fructose 6-phosphate (R00771, EC 5.3.1.9). Catalysed by glucose-6-phosphate isomerase: pgi.
* Lactosylceramide <=> Glucosylceramide. Lactosylceramide + H2O <=> Glucosylceramide + D-Galactose (R03355, EC 3.2.1.23). Catalysed by beta-galactosidase: IP581_05285.
* Lactosylceramide sulfate <=> Gangliotriaosylceramide-II3 sulfate. Gangliotriaosylceramide-II3 sulfate + H2O <=> Lactosylceramide sulfate + N-Acetyl-D-galactosamine (R12963, EC 3.2.1.52). Catalysed by hexosaminidase: IP581_02545, IP581_06585.
* Glutathione <=> Cys-Gly. Glutathione + H2O <=> Cys-Gly + L-Glutamate (R00494, EC 3.4.19.13). Catalysed by gamma-glutamyltranspeptidase / glutathione hydrolase: IP581_04560, ggt (IP581_21685).
* Cys-Gly <=> Glycine + L-Cysteine. Cys-Gly + H2O <=> L-Cysteine + Glycine (R00899, EC 3.4.11.1, 3.4.11.2, 3.4.11.23, 3.4.13.-). Catalysed by leucyl aminopeptidase: pepA (IP581_02640); aminopeptidase N: pepN (IP581_07875); dipeptidase D: pepD (IP581_04595); PepB aminopeptidase: pepB (IP581_16785).
* Glutathione <=> (5-L-Glutamyl)-L-amino acid. Glutathione + L-Amino acid <=> Cys-Gly + (5-L-Glutamyl)-L-amino acid (R01262, EC 2.3.2.2). Catalysed by gamma-glutamyltranspeptidase / glutathione hydrolase: IP581_04560, ggt.
* Glutathione <=> R-S-Glutathione. RX + Glutathione <=> Halide + R-S-Glutathione (R03522, EC 2.5.1.18). Catalysed by glutathione S-transferase: IP581_01680, IP581_07355, IP581_07395, gstA (IP581_10255), yfcF (IP581_15700).
* R-S-Glutathione <=> R-S-Cysteinylglycine. R-S-Glutathione + H2O <=> R-S-Cysteinylglycine + L-Glutamate (R03916, EC 2.3.2.2). Catalysed by gamma-glutamyltranspeptidase / glutathione hydrolase: IP581_04560, ggt.
* R-S-Cysteinylglycine <=> S-Substituted L-cysteine. R-S-Cysteinylglycine + H2O <=> S-Substituted L-cysteine + Glycine (R04951, EC 3.4.11.1, 3.4.11.2, 3.4.11.23, 3.4.13.-). Catalysed by leucyl aminopeptidase: pepA; aminopeptidase N: pepN; dipeptidase D: pepD; PepB aminopeptidase: pepB.
* Glutathione disulfide <=> Glutathione. 2 Glutathione + NADP+ <=> Glutathione disulfide + NADPH + H+ (R00115, EC 1.8.1.7). Catalysed by glutathione reductase (NADPH): gorA (IP581_22005).
* Glutathione <=> 5-Oxoproline + Cys-Gly. Glutathione <=> Cys-Gly + 5-Oxoproline (R11861, EC 4.3.2.7). Catalysed by glutathione-specific gamma-glutamylcyclotransferase: IP581_12470.
* Glutathione disulfide <=> Glutathione. Hydrogen peroxide + 2 Glutathione <=> Glutathione disulfide + 2 H2O (R00274, EC 1.11.1.9). Catalysed by glutathione peroxidase: IP581_09950.
* Pyridoxal <=> Pyridoxal phosphate. Pyridoxal phosphate + H2O <=> Pyridoxal + Orthophosphate (R00173, EC 3.1.3.74). Catalysed by pyridoxal phosphatase: IP581_06920; sugar-phosphatase / pyridoxal phosphatase: yigL.
* 4-Hydroxy-2-oxoglutarate <=> Glyoxylate. 4-Hydroxy-2-oxoglutarate <=> Pyruvate + Glyoxylate (R00470, EC 4.1.3.42). Catalysed by 2-dehydro-3-deoxyphosphogluconate aldolase / (4S)-4-hydroxy-2-oxoglutarate aldolase: kdgA.
* L-Asparagine <=> L-Aspartate. ATP + L-Aspartate + Ammonia <=> AMP + Diphosphate + L-Asparagine (R00483, EC 6.3.1.1). Catalysed by aspartate--ammonia ligase: asnA (IP581_00015).
* L-Asparagine <=> L-Aspartate. L-Asparagine + H2O <=> L-Aspartate + Ammonia (R00485, EC 3.5.1.1). Catalysed by L-asparaginase: ansA (IP581_09730); L-asparaginase / beta-aspartyl-peptidase: iaaA (IP581_07280).
* L-Asparagine <=> L-Aspartate. ATP + L-Aspartate + L-Glutamine + H2O <=> AMP + Diphosphate + L-Asparagine + L-Glutamate (R00578, EC 6.3.5.4). Catalysed by asparagine synthase (glutamine-hydrolysing): asnB (IP581_06540).
* ITP <=> IDP. ITP + H2O <=> IDP + Orthophosphate (R00719, EC 3.6.1.73). Catalysed by inosine/xanthosine triphosphatase: yjjX (IP581_03345).
* ITP <=> IMP. ITP + H2O <=> IMP + Diphosphate (R00720, EC 3.6.1.66). Catalysed by XTP/dITP diphosphohydrolase: IP581_19255; nucleoside triphosphate diphosphatase: mazG.
* ITP <=> IDP. ATP + IDP <=> ADP + ITP (R00722, EC 2.7.4.6). Catalysed by nucleoside-diphosphate kinase: ndk.
* Ethanol <=> Acetaldehyde. Ethanol + NADP+ <=> Acetaldehyde + NADPH + H+ (R00746, EC 1.1.1.2). Catalysed by alcohol/geraniol dehydrogenase (NADP+): IP581_02665.
* Ethanol <=> Acetaldehyde. Ethanol + NAD+ <=> Acetaldehyde + NADH + H+ (R00754, EC 1.1.1.1). Catalysed by S-(hydroxymethyl)glutathione dehydrogenase / alcohol dehydrogenase: IP581_11790; acetaldehyde dehydrogenase / alcohol dehydrogenase: adhE; alcohol dehydrogenase, propanol-preferring: adhP; alcohol dehydrogenase: fucO.
* Maltose 6'-phosphate <=> D-Glucose 6-phosphate. H2O + Maltose 6'-phosphate <=> D-Glucose + D-Glucose 6-phosphate (R00838, EC 3.2.1.122). Catalysed by maltose-6'-phosphate glucosidase: IP581_16760, IP581_23090.
* D-Ribose <=> D-Ribose 5-phosphate. ATP + D-Ribose <=> ADP + D-Ribose 5-phosphate (R01051, EC 2.7.1.15). Catalysed by ribokinase: rbsK (IP581_00055).
* ADP-ribose <=> D-Ribose 5-phosphate. ADP-ribose + H2O <=> AMP + D-Ribose 5-phosphate (R01054, EC 3.6.1.13, 3.6.1.-). Catalysed by ADP-ribose diphosphatase: nudF (IP581_19725); ADP compounds hydrolase: nudE (IP581_21500).
* Butanal <=> Butanoyl-CoA. Butanal + CoA + NAD+ <=> Butanoyl-CoA + NADH + H+ (R01172, EC 1.2.1.10). Catalysed by acetaldehyde dehydrogenase / alcohol dehydrogenase: adhE.
* Butanoylphosphate <=> Butanoyl-CoA. Butanoyl-CoA + Orthophosphate <=> CoA + Butanoylphosphate (R01174, EC 2.3.1.19). Catalysed by phosphate butyryltransferase: IP581_10440.
* 2-Oxosuccinamate <=> Oxaloacetate. 2-Oxosuccinamate + H2O <=> Oxaloacetate + Ammonia (R00348, EC 3.5.1.3). Catalysed by omega-amidase: IP581_04565.
* Acyl-[acyl-carrier protein] <=> trans-2,3-Dehydroacyl-[acyl-carrier protein]. Acyl-[acyl-carrier protein] + NADP+ <=> trans-2,3-Dehydroacyl-[acyl-carrier protein] + NADPH + H+ (R01404, EC 1.3.1.10). Catalysed by enoyl-[acyl-carrier protein] reductase I: fabI.
* 5-Methylcytosine <=> Thymine. 5-Methylcytosine + H2O <=> Thymine + Ammonia (R01411, EC 3.5.4.1). Catalysed by cytosine/creatinine deaminase: IP581_21410.
* 2-Dehydro-3-deoxy-D-xylonate <=> Pyruvate. 2-Dehydro-3-deoxy-D-xylonate <=> Pyruvate + Glycolaldehyde (R01782, EC 4.1.2.28). Catalysed by 2-dehydro-3-deoxy-D-pentonate aldolase: IP581_00375.
* D-Xylose <=> D-Xylulose (R01432, EC 5.3.1.5). Catalysed by xylose isomerase: xylA.
* Cob(I)alamin <=> Cobamide coenzyme. ATP + Cob(I)alamin <=> Triphosphate + Cobamide coenzyme (R01492, EC 2.5.1.17). Catalysed by cob(I)alamin adenosyltransferase: cobO.
* Deoxycytidine <=> dCMP. dCMP + H2O <=> Deoxycytidine + Orthophosphate (R01664, EC 3.1.3.5, 3.1.3.89, 3.1.3.-). Catalysed by 5'-nucleotidase: IP581_06545; 5'/3'-nucleotidase: surE; 5'-deoxynucleotidase: yfbR; pyrimidine 5'-nucleotidase: yjjG; 5'-nucleotidase / UDP-sugar diphosphatase: IP581_05465.
* Butanoylphosphate <=> Butanoic acid. ATP + Butanoic acid <=> ADP + Butanoylphosphate (R01688, EC 2.7.2.7). Catalysed by butyrate kinase: buk (IP581_10435).
* Butanoic acid <=> Butanoyl-CoA. Butanoyl-CoA + Acetate <=> Butanoic acid + Acetyl-CoA (R01179, EC 2.8.3.8). Catalysed by acetate CoA/acetoacetate CoA-transferase alpha subunit: atoD; acetate CoA/acetoacetate CoA-transferase beta subunit: IP581_07660.
* Pyridoxal <=> Pyridoxine. Pyridoxine + NADP+ <=> Pyridoxal + NADPH + H+ (R01708, EC 1.1.1.65). Catalysed by pyridoxine 4-dehydrogenase: IP581_18130.
* Pyridoxal <=> Pyridoxamine. Pyridoxamine + H2O + Oxygen <=> Pyridoxal + Ammonia + Hydrogen peroxide (R01710, EC 1.4.3.5). Catalysed by pyridoxamine 5'-phosphate oxidase: pdxH.
* Pyridoxal <=> Pyridoxine. Pyridoxine + Oxygen <=> Pyridoxal + Hydrogen peroxide (R01711, EC 1.4.3.5). Catalysed by pyridoxamine 5'-phosphate oxidase: pdxH.
* (R)-S-Lactoylglutathione <=> (R)-Lactate. (R)-S-Lactoylglutathione + H2O <=> Glutathione + (R)-Lactate (R01736, EC 3.1.2.6). Catalysed by hydroxyacylglutathione hydrolase: gloB (IP581_04310), IP581_07850.
* 2-Keto-D-gluconic acid <=> D-Gluconic acid. D-Gluconic acid + NADP+ <=> 2-Keto-D-gluconic acid + NADPH + H+ (R01739, EC 1.1.1.215). Catalysed by glyoxylate/hydroxypyruvate/2-ketogluconate reductase: ghrB.
* O-Acetyl-L-homoserine <=> L-Homoserine. Acetyl-CoA + L-Homoserine <=> CoA + O-Acetyl-L-homoserine (R01776, EC 2.3.1.31). Catalysed by homoserine O-succinyltransferase/O-acetyltransferase: metA.
* O-Acetyl-L-homoserine <=> L-Homocysteine. O-Acetyl-L-homoserine + Thiosulfate + Thioredoxin + H+ <=> L-Homocysteine + Sulfite + Thioredoxin disulfide + Acetate (R02026). Catalysed by cystathionine gamma-synthase: metB.
* Imidazole-4-acetaldehyde <=> Imidazole-4-acetate. Imidazole-4-acetaldehyde + NAD+ + H2O <=> Imidazole-4-acetate + NADH + H+ (R04065, EC 1.2.1.3). Catalysed by aldehyde dehydrogenase (NAD+): IP581_10820.
* Mannitol <=> D-Mannitol 1-phosphate. D-Mannitol 1-phosphate + H2O <=> Mannitol + Orthophosphate (R02167, EC 3.1.3.22). Catalysed by mannitol-1-/sugar-/sorbitol-6-phosphatase: IP581_15635; mannitol-1-/sugar-/sorbitol-6-/2-deoxyglucose-6-phosphatase: hxpB (IP581_09860).
* D-Mannitol 1-phosphate <=> D-Fructose 6-phosphate. D-Mannitol 1-phosphate + NAD+ <=> D-Fructose 6-phosphate + NADH + H+ (R00758, EC 1.1.1.17). Catalysed by mannitol-1-phosphate 5-dehydrogenase: mtlD (IP581_22420).
* (S)-Lactaldehyde <=> (S)-Lactate. (S)-Lactaldehyde + NAD+ + H2O <=> (S)-Lactate + NADH + H+ (R01446, EC 1.2.1.22). Catalysed by lactaldehyde dehydrogenase / glycolaldehyde dehydrogenase: aldA.
* (S)-Lactaldehyde <=> Methylglyoxal. (S)-Lactaldehyde + NAD+ <=> Methylglyoxal + NADH + H+ (R10715, EC 1.1.1.6). Catalysed by glycerol dehydrogenase: IP581_00525.
* Arachidonate <=> Phosphatidylcholine. Phosphatidylcholine + H2O <=> 1-Acyl-sn-glycero-3-phosphocholine + Arachidonate (R01317, EC 3.1.1.4). Catalysed by phospholipase A1/A2: pldA.
* Nicotinamide-beta-riboside <=> Nicotinamide. Nicotinamide-beta-riboside + Orthophosphate <=> Nicotinamide + alpha-D-Ribose 1-phosphate (R02294, EC 2.4.2.1). Catalysed by purine-nucleoside phosphorylase: deoD.
* Nicotinamide-beta-riboside <=> Nicotinamide D-ribonucleotide. Nicotinamide D-ribonucleotide + H2O <=> Nicotinamide-beta-riboside + Orthophosphate (R02323, EC 3.1.3.5). Catalysed by 5'-nucleotidase: IP581_06545; 5'/3'-nucleotidase: surE; 5'-nucleotidase / UDP-sugar diphosphatase: IP581_05465.
* Nicotinamide D-ribonucleotide <=> NAD+. NAD+ + H2O <=> AMP + Nicotinamide D-ribonucleotide (R00103, EC 3.6.1.22, 3.6.1.9). Catalysed by NAD+ diphosphatase: nudC; nucleoside triphosphate diphosphatase: mazG.
* Nicotinamide D-ribonucleotide <=> NAD+. ATP + Nicotinamide D-ribonucleotide <=> Diphosphate + NAD+ (R00137, EC 2.7.7.1, 2.7.7.18). Catalysed by nicotinate-nucleotide adenylyltransferase: nadD; HTH-type transcriptional regulator, transcriptional repressor of NAD biosynthesis genes: IP581_01515, nadR.
* Nicotinamide D-ribonucleotide <=> Nicotinamide. Nicotinamide D-ribonucleotide + Diphosphate <=> Nicotinamide + 5-Phospho-alpha-D-ribose 1-diphosphate (R01271, EC 2.4.2.12). Catalysed by nicotinamide phosphoribosyltransferase: IP581_21330.
* Nicotinamide D-ribonucleotide <=> Nicotinate D-ribonucleotide. Nicotinamide D-ribonucleotide + H2O <=> Nicotinate D-ribonucleotide + Ammonia (R02322, EC 3.5.1.42). Catalysed by nicotinamide-nucleotide amidase: pncC (IP581_17970).

This pathway is Metabolic pathways - Kosakonia pseudosacchari.
KEGG pathway kpse01100
